# Tryptophan metabolism - Klebsiella pneumoniae 32192
KEGG pathway kpne00380
Organism: Klebsiella pneumoniae 32192 (Prokaryotes > Bacteria > Enterobacteria > Klebsiella)
The steps and any description are KEGG's general ones. This genome's genes are matched to them by orthology.
Class: Metabolism > Amino acid metabolism

[Reactions]
* 3-Hydroxyanthranilate => Cinnavalininate. 2 3-Hydroxyanthranilate + 4 Oxygen <=> Cinnavalininate + 2 Superoxide + 2 Hydrogen peroxide + 2 H+ (R02670, EC 1.11.1.21, 1.11.1.6). Catalysed by catalase: katE (KU54_015515); catalase-peroxidase: KU54_012370.
* Indolepyruvate => Indole-3-acetaldehyde. Indolepyruvate <=> Indole-3-acetaldehyde + CO2 (R01974, EC 4.1.1.74). Catalysed by indolepyruvate decarboxylase: KU54_007350.
* 2-Oxoadipate => Glutaryl-CoA. 2-Oxoadipate + CoA + NAD+ <=> Glutaryl-CoA + CO2 + NADH + H+ (R01933, EC 1.2.1.-). Catalysed by dihydrolipoyl dehydrogenase: KU54_022290, KU54_021495; 2-oxoglutarate dehydrogenase E2 component (dihydrolipoamide succinyltransferase): KU54_018580.
* Crotonoyl-CoA => (S)-3-Hydroxybutanoyl-CoA. (S)-3-Hydroxybutanoyl-CoA <=> Crotonoyl-CoA + H2O (R03026, EC 4.2.1.17). Catalysed by enoyl-CoA hydratase: KU54_014320; 3-hydroxyacyl-CoA dehydrogenase / enoyl-CoA hydratase / 3-hydroxybutyryl-CoA epimerase: fadJ (KU54_007445); 3-hydroxyacyl-CoA dehydrogenase / enoyl-CoA hydratase / 3-hydroxybutyryl-CoA epimerase / enoyl-CoA isomerase: fadB (KU54_026170).
* (S)-3-Hydroxybutanoyl-CoA => Acetoacetyl-CoA. (S)-3-Hydroxybutanoyl-CoA + NAD+ <=> Acetoacetyl-CoA + NADH + H+ (R01975, EC 1.1.1.35). Catalysed by 3-hydroxyacyl-CoA dehydrogenase / enoyl-CoA hydratase / 3-hydroxybutyryl-CoA epimerase: fadJ; 3-hydroxyacyl-CoA dehydrogenase / enoyl-CoA hydratase / 3-hydroxybutyryl-CoA epimerase / enoyl-CoA isomerase: fadB.
* Acetoacetyl-CoA => Acetyl-CoA. 2 Acetyl-CoA <=> CoA + Acetoacetyl-CoA (R00238, EC 2.3.1.9). Catalysed by acetyl-CoA C-acetyltransferase: KU54_011170, KU54_013080, KU54_004765.
